Phycisphaera-mikurensis (paromita98/RECONSTRUCTION-OF-GENOME-SCALE-METABOLIC-MODEL): pyridoxal 5'-phosphate salvage II (plants)
Organism: Phycisphaera mikurensis
5 reactions.

reaction | equation | compartment | EC | gene rule | PMID
rxn00208_c0: Pyridoxamine-5'-phosphate:oxygen oxidoreductase (deaminating) | H2O + O2 + Pyridoxamine phosphate → H2O2 + NH3 + Pyridoxal phosphate | cytosol | 1.4.3.5 | - | -
rxn09071_c0: pyridoxine 5'-phosphate oxidase (anaerboic | NAD + Pyridoxine phosphate ⇌ H+ + NADH + Pyridoxal phosphate | cytosol | 1.4.3.5 | - | -
rxn00209_c0: Pyridoxine 5-phosphate:oxygen oxidoreductase (deaminating) | O2 + Pyridoxine phosphate → H2O2 + Pyridoxal phosphate | cytosol | 1.4.3.5 | - | -
rxn01251_c0: Pyridoxamine:oxygen oxidoreductase (deaminating) | H2O + O2 + PM → H2O2 + NH3 + Pyridoxal | cytosol | 1.4.3.5 | - | -
rxn01252_c0: Pyridoxine:oxygen oxidoreductase (deaminating) | O2 + Pyridoxol → H2O2 + Pyridoxal | cytosol | 1.4.3.5 | - | -